Azotobacter vinelandii CA6 (jmcamza/biotech-strains-gems): Threonine and Lysine Metabolism
Organism: Azotobacter vinelandii CA6
12 reactions and 13 genes.
The model file names no subsystems; reactions are grouped by the subsystem or pathway that their identifiers have in BiGG, VMH, KEGG or MetaCyc, so a group may be only a fragment of its pathway.

reaction | equation | compartment | EC | gene rule | PMID
ASAD: Aspartate-semialdehyde dehydrogenase | L-Aspartate 4-semialdehyde + NADP+ + Phosphate <=> 4-Phospho-L-aspartate + H+ + NADPH | cytosol | 1.2.1.11 | ACZ5DL_RS07615 | -
ASPK: Aspartate kinase | L-Aspartate + ATP <=> 4-Phospho-L-aspartate + ADP | cytosol | 2.7.2.4 | ACZ5DL_RS07490 | -
DHDPS: Dihydrodipicolinate synthase | L-Aspartate 4-semialdehyde + Pyruvate => 2,3-Dihydrodipicolinate + H+ + 2 H2O | cytosol | - | dapA | -
DHDPRy: Dihydrodipicolinate reductase (NADPH) | 2,3-Dihydrodipicolinate + H+ + NADPH => NADP+ + 2,3,4,5-Tetrahydrodipicolinate | cytosol | 1.3.1.26 | dapB | -
THDPS: Tetrahydrodipicolinate succinylase | H2O + Succinyl-CoA + 2,3,4,5-Tetrahydrodipicolinate => CoA + N-Succinyl-2-L-amino-6-oxoheptanedioate | cytosol | 2.3.1.117 | dapD | -
SDPTA: Succinyldiaminopimelate transaminase | 2-Oxoglutarate + N-Succinyl-LL-2,6-diaminoheptanedioate <=> L-Glutamate + N-Succinyl-2-L-amino-6-oxoheptanedioate | cytosol | 2.6.1.17 | dapC | -
HSK: Homoserine kinase | ATP + L-Homoserine => ADP + H+ + O-Phospho-L-homoserine | cytosol | 2.7.1.39 | ACZ5DL_RS23290 | -
THRS: Threonine synthase | H2O + O-Phospho-L-homoserine => Phosphate + L-Threonine | cytosol | 4.2.3.1 | thrC | -
SDPDS: Succinyl-diaminopimelate desuccinylase | H2O + N-Succinyl-LL-2,6-diaminoheptanedioate => LL-2,6-Diaminoheptanedioate + Succinate | cytosol | 3.5.1.18 | dapE | -
DAPE: Diaminopimelate epimerase | LL-2,6-Diaminoheptanedioate <=> Meso-2,6-Diaminoheptanedioate | cytosol | 5.1.1.7 | dapF | -
DAPDC: Diaminopimelate decarboxylase | Meso-2,6-Diaminoheptanedioate + H+ => CO2 + L-Lysine | cytosol | 4.1.1.20 | ACZ5DL_RS19290 or lysA | -
LYSDC: Lysine decarboxylase | H+ + L-Lysine => 1,5-Diaminopentane + CO2 | cytosol | 4.1.1.18 | ACZ5DL_RS09830 | -